genericHuman (SysBioChalmers/LiverCellMetabolismSimulation): Transport, mitochondrial (part 2 of 2)
Organism: Homo sapiens
340 reactions and 90 genes.

reaction | equation | compartment | EC | gene rule | PMID
HMR_6343 | ADP [mitochondrion] + dUTP [cytosol] => ADP [cytosol] + dUTP [mitochondrion] | several | - | SLC25A19 | -
HMR_6389 | Pi [mitochondrion] + sn-glycerol-3-phosphate [cytosol] => Pi [cytosol] + sn-glycerol-3-phosphate [mitochondrion] | several | - | SLC37A1 | -
HMR 6408 | dihydrolipoamide [cytosol] + H+ [cytosol] <=> dihydrolipoamide [mitochondrion] + H+ [mitochondrion] | several | - | - | -
HMR_6431 | 13-carboxy-alpha-tocotrienol [cytosol] => 13-carboxy-alpha-tocotrienol [mitochondrion] | several | - | - | -
HMR_6438 | 3-carboxy-alpha-chromanol [cytosol] <=> 3-carboxy-alpha-chromanol [mitochondrion] | several | - | - | -
HMR_6446 | 13-carboxy-gamma-tocotrienol [cytosol] => 13-carboxy-gamma-tocotrienol [mitochondrion] | several | - | - | -
HMR_6454 | gamma-carboxyethyl-hydroxychroman [mitochondrion] => gamma-carboxyethyl-hydroxychroman [cytosol] | several | - | - | -
HMR_6455 | 5-carboxy-gamma-chromanol [mitochondrion] + H+ [mitochondrion] => 5-carboxy-gamma-chromanol [cytosol] + H+ [cytosol] | several | - | - | -
HMR_6469 | 13-carboxy-gamma-tocopherol [cytosol] => 13-carboxy-gamma-tocopherol [mitochondrion] | several | - | - | -
HMR_6481 | 13-carboxy-alpha-tocopherol [cytosol] => 13-carboxy-alpha-tocopherol [mitochondrion] | several | - | - | -
HMR_6513 | FAD [mitochondrion] + FADH2 [cytosol] <=> FAD [cytosol] + FADH2 [mitochondrion] | several | - | - | -
HMR_6517 | hydrogen-cyanide [cytosol] <=> hydrogen-cyanide [mitochondrion] | several | - | - | -
HMR_6618 | H+ [cytosol] + thioredoxin [cytosol] <=> H+ [mitochondrion] + thioredoxin [mitochondrion] | several | - | - | -
HMR_6620 | H+ [cytosol] + oxidized thioredoxin [cytosol] <=> H+ [mitochondrion] + oxidized thioredoxin [mitochondrion] | several | - | - | -
HMR_6781 | 4-hydroxyphenylpyruvate [cytosol] + H+ [cytosol] <=> 4-hydroxyphenylpyruvate [mitochondrion] + H+ [mitochondrion] | several | - | - | -
HMR_6890 | 4-hydroxybenzoate [cytosol] <=> 4-hydroxybenzoate [mitochondrion] | several | - | - | -
HMR_6902 | all-trans-decaprenyl-diphosphate [cytosol] <=> all-trans-decaprenyl-diphosphate [mitochondrion] | several | - | - | -
HMR_7638 | H+ [cytosol] => H+ [mitochondrion] | several | - | SLC25A14 or UCP1 or SLC25A27 or UCP3 or UCP2 | -
HMR_7708 | glyoxalate [cytosol] <=> glyoxalate [mitochondrion] | several | - | - | -
HMR_7719 | uridine [cytosol] <=> uridine [mitochondrion] | several | - | SLC29A1 | -
HMR_7723 | cytidine [cytosol] <=> cytidine [mitochondrion] | several | - | SLC29A1 | -
HMR 7757 | H+ [cytosol] + succinyl-CoA [cytosol] <=> H+ [mitochondrion] + succinyl-CoA [mitochondrion] | several | - | DBI | -
HMR 7758 | choloyl-CoA [cytosol] + H+ [cytosol] <=> choloyl-CoA [mitochondrion] + H+ [mitochondrion] | several | - | DBI | -
HMR_7760 | dopamine [cytosol] + H+ [cytosol] <=> dopamine [mitochondrion] + H+ [mitochondrion] | several | - | SLC29A4 | -
HMR_7769 | SAH [cytosol] + SAM [mitochondrion] <=> SAH [mitochondrion] + SAM [cytosol] | several | - | SLC25A26 | -
HMR_7833 | ATP [mitochondrion] + dTTP [cytosol] => ATP [cytosol] + dTTP [mitochondrion] | several | - | SLC25A19 | -
HMR_7834 | ADP [mitochondrion] + dTTP [cytosol] => ADP [cytosol] + dTTP [mitochondrion] | several | - | SLC25A19 | -
HMR_7845 | ADP [mitochondrion] + dCTP [cytosol] => ADP [cytosol] + dCTP [mitochondrion] | several | - | SLC25A19 | -
HMR_7846 | ATP [mitochondrion] + dCTP [cytosol] => ATP [cytosol] + dCTP [mitochondrion] | several | - | SLC25A19 | -
HMR_7897 | ITP [cytosol] <=> ITP [mitochondrion] | several | - | - | -
HMR_7899 | dITP [cytosol] <=> dITP [mitochondrion] | several | - | - | -
HMR_7914 | 10-formyl-THF-glu(5) [mitochondrion] => 10-formyl-THF-glu(5) [cytosol] | several | - | - | -
HMR_7917 | 10-formyl-THF-glu(6) [mitochondrion] => 10-formyl-THF-glu(6) [cytosol] | several | - | - | -
HMR_7923 | 10-formyl-THF-glu(7) [mitochondrion] => 10-formyl-THF-glu(7) [cytosol] | several | - | - | -
HMR_7995 | vitamin D2 [cytosol] <=> vitamin D2 [mitochondrion] | several | - | - | -
HMR_7998 | 25-hydroxyvitamin D2 [cytosol] <=> 25-hydroxyvitamin D2 [mitochondrion] | several | - | - | -
HMR_8000 | (24R)-24,25-dihydroxycalciol [mitochondrion] => (24R)-24,25-dihydroxycalciol [cytosol] | several | - | - | -
HMR_8001 | 24R,25-dihyoxyvitamin D2 [mitochondrion] => 24R,25-dihyoxyvitamin D2 [cytosol] | several | - | - | -
HMR_8009 | calcidiol [cytosol] <=> calcidiol [mitochondrion] | several | - | - | -
HMR_8089 | L-3-amino-isobutanoate [mitochondrion] => L-3-amino-isobutanoate [cytosol] | several | - | - | -
HMR_8093 | 2-oxo-3-methylvalerate [cytosol] + H+ [cytosol] => 2-oxo-3-methylvalerate [mitochondrion] + H+ [mitochondrion] | several | - | - | -
HMR_8099 | 4-methyl-2-oxopentanoate [cytosol] + H+ [cytosol] => 4-methyl-2-oxopentanoate [mitochondrion] + H+ [mitochondrion] | several | - | - | -
HMR_8120 | pentaglutamyl-folate(THF) [mitochondrion] => pentaglutamyl-folate(THF) [cytosol] | several | - | - | -
HMR_8122 | hexaglutamyl-folate(DHF) [mitochondrion] => hexaglutamyl-folate(DHF) [cytosol] | several | - | - | -
HMR_8124 | hexaglutamyl-folate(THF) [mitochondrion] => hexaglutamyl-folate(THF) [cytosol] | several | - | - | -
HMR_8126 | heptaglutamyl-folate(DHF) [mitochondrion] => heptaglutamyl-folate(DHF) [cytosol] | several | - | - | -
HMR_8128 | heptaglutamyl-folate(THF) [mitochondrion] => heptaglutamyl-folate(THF) [cytosol] | several | - | - | -
HMR_8356 | acetaldehyde [cytosol] <=> acetaldehyde [mitochondrion] | several | - | - | -
HMR_8365 | acetone [cytosol] + H+ [cytosol] <=> acetone [mitochondrion] + H+ [mitochondrion] | several | - | SLC16A1 | -
HMR_8411 | O2- [cytosol] <=> O2- [mitochondrion] | several | - | - | -
HMR_8438 | dimethylglycine [cytosol] <=> dimethylglycine [mitochondrion] | several | - | - | -
HMR_8475 | deoxycytidine [cytosol] <=> deoxycytidine [mitochondrion] | several | - | SLC29A1 or SLC29A2 | -
HMR 8505 | lactaldehyde [cytosol] <=> lactaldehyde [mitochondrion] | several | - | - | -
HMR 8510 | (R)-S-lactoylglutathione [cytosol] <=> (R)-S-lactoylglutathione [mitochondrion] | several | - | - | -
HMR_8513 | D-lactate [cytosol] + H+ [cytosol] <=> D-lactate [mitochondrion] + H+ [mitochondrion] | several | - | SLC16A1 | -
HMR_8528 | PE-LD pool [cytosol] <=> PE-LD pool [mitochondrion] | several | - | - | -
HMR_8532 | formaldehyde [cytosol] <=> formaldehyde [mitochondrion] | several | - | - | -
HMR_8562 | indole-3-acetaldehyde [cytosol] <=> indole-3-acetaldehyde [mitochondrion] | several | - | - | -
HMR_8614 | cob(II)alamin [cytosol] => cob(II)alamin [mitochondrion] | several | - | - | -
HMR_8627 | N-acetyl-L-aspartate [mitochondrion] => N-acetyl-L-aspartate [cytosol] | several | - | - | -
HMR_8655 | calcitroic acid [mitochondrion] => calcitroic acid [cytosol] | several | - | - | -
HMR_8657 | choline [cytosol] <=> choline [mitochondrion] | several | - | - | -
HMR_8680 | corticosterone [cytosol] <=> corticosterone [mitochondrion] | several | - | - | -
HMR_8731 | sarcosine [cytosol] <=> sarcosine [mitochondrion] | several | - | - | -
HMR 8776 | hydroxypyruvate [cytosol] <=> hydroxypyruvate [mitochondrion] | several | - | - | -
HMR_8785 | imidazole-4-acetaldehyde [cytosol] <=> imidazole-4-acetaldehyde [mitochondrion] | several | - | - | -
HMR_8848 | thiocyanate [mitochondrion] => thiocyanate [cytosol] | several | - | - | -
HMR_8890 | betaine [cytosol] <=> betaine [mitochondrion] | several | - | - | -
HMR_8891 | sn-glycerol-3-phosphate [cytosol] => sn-glycerol-3-phosphate [mitochondrion] | several | - | - | -
HMR_8910 | inosine [cytosol] <=> inosine [mitochondrion] | several | - | SLC29A1 | -
HMR 9174 | itaconate [cytosol] <=> itaconate [mitochondrion] | several | - | - | -
HMR_9194 | agmatine [cytosol] <=> agmatine [mitochondrion] | several | - | - | -
HMR_9675 | glycolate [mitochondrion] <=> glycolate [cytosol] | several | - | - | -
HMR_9676 | indoleacetate [mitochondrion] <=> indoleacetate [cytosol] | several | - | - | -
HMR_9677 | L-1-pyrroline-3-hydroxy-5-carboxylate [mitochondrion] <=> L-1-pyrroline-3-hydroxy-5-carboxylate [cytosol] | several | - | - | -
HMR_3825 | aspartate [mitochondrion] + glutamate [cytosol] + H+ [cytosol] => aspartate [cytosol] + glutamate [mitochondrion] + H+ [mitochondrion] | several | - | SLC25A13 or SLC25A12 | -
HMR_3863 | 3-sulfinoalanine [cytosol] + aspartate [mitochondrion] <=> 3-sulfinoalanine [mitochondrion] + aspartate [cytosol] | several | - | SLC25A13 or SLC25A12 | -
HMR 3864 | 3-sulfinoalanine [mitochondrion] + glutamate [cytosol] + H+ [cytosol] => 3-sulfinoalanine [cytosol] + glutamate [mitochondrion] + H+ [mitochondrion] | several | - | SLC25A13 or SLC25A12 | -
HMR_4963 | glutamate [mitochondrion] + proline [cytosol] => glutamate [cytosol] + proline [mitochondrion] | several | - | - | -
HMR_5122 | glutamate [cytosol] + H+ [cytosol] => glutamate [mitochondrion] + H+ [mitochondrion] | several | - | SLC25A22 or SLC25A18 | -
HMR_5126 | H+ [cytosol] + proline [mitochondrion] => H+ [mitochondrion] + proline [cytosol] | several | - | - | -
HMR_5125 | H+ [cytosol] + proline [cytosol] => H+ [mitochondrion] + proline [mitochondrion] | several | - | - | -
HMR_5015 | (R)-3-hydroxybutanoate [mitochondrion] + H+ [cytosol] => (R)-3-hydroxybutanoate [cytosol] + H+ [mitochondrion] | several | - | - | -
HMR_5016 | (R)-3-hydroxybutanoate [cytosol] + H+ [cytosol] => (R)-3-hydroxybutanoate [mitochondrion] + H+ [mitochondrion] | several | - | SLC16A1 | -
HMR_5101 | glutamine [cytosol] + H+ [cytosol] => glutamine [mitochondrion] + H+ [mitochondrion] | several | - | - | -
HMR_5102 | glutamine [mitochondrion] + H+ [cytosol] => glutamine [cytosol] + H+ [mitochondrion] | several | - | - | -
HMR_5105 | H+ [cytosol] + ornithine [mitochondrion] => H+ [mitochondrion] + ornithine [cytosol] | several | - | SLC25A15 or SLC25A2 | -
HMR_6301 | H+ [cytosol] + lysine [mitochondrion] + ornithine [cytosol] => H+ [mitochondrion] + lysine [cytosol] + ornithine [mitochondrion] | several | - | SLC25A15 or SLC25A2 | -
HMR_6300 | arginine [mitochondrion] + H+ [cytosol] + lysine [cytosol] => arginine [cytosol] + H+ [mitochondrion] + lysine [mitochondrion] | several | - | SLC25A2 | -
HMR_6299 | arginine [cytosol] + H+ [cytosol] + lysine [mitochondrion] => arginine [mitochondrion] + H+ [mitochondrion] + lysine [cytosol] | several | - | SLC25A2 | -
HMR_6307 | arginine [mitochondrion] + H+ [cytosol] + ornithine [cytosol] => arginine [cytosol] + H+ [mitochondrion] + ornithine [mitochondrion] | several | - | SLC25A15 or SLC25A2 | -
HMR_6308 | arginine [cytosol] + H+ [cytosol] + ornithine [mitochondrion] => arginine [mitochondrion] + H+ [mitochondrion] + ornithine [cytosol] | several | - | SLC25A15 or SLC25A2 | -
HMR_6309 | arginine [mitochondrion] + H+ [cytosol] + histidine [cytosol] => arginine [cytosol] + H+ [mitochondrion] + histidine [mitochondrion] | several | - | SLC25A2 | -
HMR_6310 | arginine [cytosol] + H+ [cytosol] + histidine [mitochondrion] => arginine [mitochondrion] + H+ [mitochondrion] + histidine [cytosol] | several | - | SLC25A2 | -
HMR_6311 | arginine [mitochondrion] + citrulline [cytosol] + H+ [cytosol] => arginine [cytosol] + citrulline [mitochondrion] + H+ [mitochondrion] | several | - | SLC25A2 | -
HMR_6312 | arginine [cytosol] + citrulline [mitochondrion] + H+ [cytosol] => arginine [mitochondrion] + citrulline [cytosol] + H+ [mitochondrion] | several | - | SLC25A2 | -
HMR_6324 | arginine [mitochondrion] + H+ [cytosol] => arginine [cytosol] + H+ [mitochondrion] | several | - | SLC25A15 or SLC25A2 | -
HMR_6323 | arginine [cytosol] + H+ [cytosol] => arginine [mitochondrion] + H+ [mitochondrion] | several | - | SLC25A15 or SLC25A2 | -
HMR_6305 | citrulline [cytosol] + H+ [cytosol] + lysine [mitochondrion] => citrulline [mitochondrion] + H+ [mitochondrion] + lysine [cytosol] | several | - | SLC25A2 | -
HMR_6306 | citrulline [mitochondrion] + H+ [cytosol] + lysine [cytosol] => citrulline [cytosol] + H+ [mitochondrion] + lysine [mitochondrion] | several | - | SLC25A2 | -
HMR_6315 | citrulline [cytosol] + H+ [cytosol] + histidine [mitochondrion] => citrulline [mitochondrion] + H+ [mitochondrion] + histidine [cytosol] | several | - | - | -
HMR_6316 | citrulline [mitochondrion] + H+ [cytosol] + histidine [cytosol] => citrulline [cytosol] + H+ [mitochondrion] + histidine [mitochondrion] | several | - | SLC25A2 | -
HMR_6318 | citrulline [cytosol] + H+ [cytosol] + ornithine [mitochondrion] => citrulline [mitochondrion] + H+ [mitochondrion] + ornithine [cytosol] | several | - | SLC25A15 or SLC25A2 | -
HMR_6317 | citrulline [mitochondrion] + H+ [cytosol] + ornithine [cytosol] => citrulline [cytosol] + H+ [mitochondrion] + ornithine [mitochondrion] | several | - | SLC25A15 or SLC25A2 | -
HMR_6302 | H+ [cytosol] + lysine [cytosol] + ornithine [mitochondrion] => H+ [mitochondrion] + lysine [mitochondrion] + ornithine [cytosol] | several | - | SLC25A15 or SLC25A2 | -
HMR_6303 | H+ [cytosol] + histidine [cytosol] + lysine [mitochondrion] => H+ [mitochondrion] + histidine [mitochondrion] + lysine [cytosol] | several | - | SLC25A2 | -
HMR_6304 | H+ [cytosol] + histidine [mitochondrion] + lysine [cytosol] => H+ [mitochondrion] + histidine [cytosol] + lysine [mitochondrion] | several | - | SLC25A2 | -
HMR_6313 | H+ [cytosol] + histidine [cytosol] + ornithine [mitochondrion] => H+ [mitochondrion] + histidine [mitochondrion] + ornithine [cytosol] | several | - | SLC25A15 or SLC25A2 | -
HMR_6314 | H+ [cytosol] + histidine [mitochondrion] + ornithine [cytosol] => H+ [mitochondrion] + histidine [cytosol] + ornithine [mitochondrion] | several | - | SLC25A15 or SLC25A2 | -
HMR_6325 | H+ [cytosol] + histidine [cytosol] => H+ [mitochondrion] + histidine [mitochondrion] | several | - | - | -
HMR_6326 | H+ [cytosol] + histidine [mitochondrion] => H+ [mitochondrion] + histidine [cytosol] | several | - | SLC25A2 | -
HMR_6321 | H+ [cytosol] + lysine [mitochondrion] => H+ [mitochondrion] + lysine [cytosol] | several | - | SLC25A15 or SLC25A2 | -
HMR_6327 | citrulline [mitochondrion] + H+ [cytosol] => citrulline [cytosol] + H+ [mitochondrion] | several | - | SLC25A15 or SLC25A2 | -
HMR_5115 | H+ [cytosol] + phenylalanine [cytosol] => H+ [mitochondrion] + phenylalanine [mitochondrion] | several | - | - | -
HMR_5116 | H+ [cytosol] + phenylalanine [mitochondrion] => H+ [mitochondrion] + phenylalanine [cytosol] | several | - | - | -
HMR_5348 | 2-oxobutyrate [cytosol] + H+ [cytosol] => 2-oxobutyrate [mitochondrion] + H+ [mitochondrion] | several | - | SLC16A8 or SLC16A6 or SLC16A7 or SLC16A3 or SLC16A1 or SLC16A4 or SLC16A5 | -
HMR_5349 | 2-oxobutyrate [mitochondrion] + H+ [cytosol] => 2-oxobutyrate [cytosol] + H+ [mitochondrion] | several | - | SLC16A8 or SLC16A6 or SLC16A7 or SLC16A3 or SLC16A1 or SLC16A4 or SLC16A5 | -
HMR_6332 | ATP [mitochondrion] + dADP [cytosol] => ATP [cytosol] + dADP [mitochondrion] | several | - | SLC25A19 | -
HMR_7804 | dADP [mitochondrion] + dCDP [cytosol] <=> dADP [cytosol] + dCDP [mitochondrion] | several | - | SLC25A19 | -
HMR_6335 | ADP [mitochondrion] + dADP [cytosol] => ADP [cytosol] + dADP [mitochondrion] | several | - | SLC25A19 | -
HMR_7806 | dADP [mitochondrion] + dGDP [cytosol] <=> dADP [cytosol] + dGDP [mitochondrion] | several | - | SLC25A19 | -
HMR_7812 | dADP [cytosol] + dUDP [mitochondrion] <=> dADP [mitochondrion] + dUDP [cytosol] | several | - | SLC25A19 | -
HMR_7820 | dADP [cytosol] + dTDP [mitochondrion] <=> dADP [mitochondrion] + dTDP [cytosol] | several | - | SLC25A19 | -
HMR_7831 | dADP [mitochondrion] + dUTP [cytosol] => dADP [cytosol] + dUTP [mitochondrion] | several | - | SLC25A19 | -
HMR_7838 | dADP [mitochondrion] + dTTP [cytosol] => dADP [cytosol] + dTTP [mitochondrion] | several | - | SLC25A19 | -
HMR_7844 | dADP [mitochondrion] + dCTP [cytosol] => dADP [cytosol] + dCTP [mitochondrion] | several | - | SLC25A19 | -
HMR_7847 | dADP [mitochondrion] + dGTP [cytosol] => dADP [cytosol] + dGTP [mitochondrion] | several | - | SLC25A19 | -
HMR_7854 | dADP [mitochondrion] + dATP [cytosol] => dADP [cytosol] + dATP [mitochondrion] | several | - | SLC25A19 | -
HMR_7808 | dTDP [cytosol] + dUDP [mitochondrion] <=> dTDP [mitochondrion] + dUDP [cytosol] | several | - | SLC25A19 | -
HMR_7818 | dGDP [cytosol] + dTDP [mitochondrion] <=> dGDP [mitochondrion] + dTDP [cytosol] | several | - | SLC25A19 | -
HMR_7810 | dGDP [cytosol] + dUDP [mitochondrion] <=> dGDP [mitochondrion] + dUDP [cytosol] | several | - | SLC25A19 | -
HMR_7824 | dCDP [mitochondrion] + dGDP [cytosol] <=> dCDP [cytosol] + dGDP [mitochondrion] | several | - | SLC25A19 | -
HMR_7814 | dCDP [cytosol] + dUDP [mitochondrion] <=> dCDP [mitochondrion] + dUDP [cytosol] | several | - | SLC25A19 | -
HMR_7822 | dCDP [cytosol] + dTDP [mitochondrion] <=> dCDP [mitochondrion] + dTDP [cytosol] | several | - | SLC25A19 | -
HMR_7830 | dATP [cytosol] + dCDP [mitochondrion] => dATP [mitochondrion] + dCDP [cytosol] | several | - | SLC25A19 | -
HMR_7825 | ADP [mitochondrion] + dCDP [cytosol] => ADP [cytosol] + dCDP [mitochondrion] | several | - | SLC25A19 | -
HMR_7832 | dCDP [mitochondrion] + dUTP [cytosol] => dCDP [cytosol] + dUTP [mitochondrion] | several | - | SLC25A19 | -
HMR_7826 | ATP [mitochondrion] + dCDP [cytosol] => ATP [cytosol] + dCDP [mitochondrion] | several | - | SLC25A19 | -
HMR_7840 | dCDP [mitochondrion] + dTTP [cytosol] => dCDP [cytosol] + dTTP [mitochondrion] | several | - | SLC25A19 | -
HMR_7841 | dCDP [mitochondrion] + dCTP [cytosol] => dCDP [cytosol] + dCTP [mitochondrion] | several | - | SLC25A19 | -
HMR_7852 | dCDP [mitochondrion] + dGTP [cytosol] => dCDP [cytosol] + dGTP [mitochondrion] | several | - | SLC25A19 | -
HMR_7815 | ATP [mitochondrion] + dTDP [cytosol] => ATP [cytosol] + dTDP [mitochondrion] | several | - | SLC25A19 | -
HMR_7827 | dTDP [mitochondrion] + dUTP [cytosol] => dTDP [cytosol] + dUTP [mitochondrion] | several | - | SLC25A19 | -
HMR_7816 | ADP [mitochondrion] + dTDP [cytosol] => ADP [cytosol] + dTDP [mitochondrion] | several | - | SLC25A19 | -
HMR_7836 | dTDP [mitochondrion] + dTTP [cytosol] => dTDP [cytosol] + dTTP [mitochondrion] | several | - | SLC25A19 | -
HMR_7848 | dATP [cytosol] + dTDP [mitochondrion] => dATP [mitochondrion] + dTDP [cytosol] | several | - | SLC25A19 | -
HMR_7850 | dGTP [cytosol] + dTDP [mitochondrion] => dGTP [mitochondrion] + dTDP [cytosol] | several | - | SLC25A19 | -
HMR_6334 | ATP [mitochondrion] + dUDP [cytosol] => ATP [cytosol] + dUDP [mitochondrion] | several | - | SLC25A19 | -
HMR_7828 | dUDP [mitochondrion] + dUTP [cytosol] => dUDP [cytosol] + dUTP [mitochondrion] | several | - | SLC25A19 | -
HMR_6337 | ADP [mitochondrion] + dUDP [cytosol] => ADP [cytosol] + dUDP [mitochondrion] | several | - | SLC25A19 | -
HMR_7835 | dTTP [cytosol] + dUDP [mitochondrion] => dTTP [mitochondrion] + dUDP [cytosol] | several | - | SLC25A19 | -
HMR_7839 | dATP [cytosol] + dUDP [mitochondrion] => dATP [mitochondrion] + dUDP [cytosol] | several | - | SLC25A19 | -
HMR_7842 | dCTP [cytosol] + dUDP [mitochondrion] => dCTP [mitochondrion] + dUDP [cytosol] | several | - | SLC25A19 | -
HMR_7849 | dGTP [cytosol] + dUDP [mitochondrion] => dGTP [mitochondrion] + dUDP [cytosol] | several | - | SLC25A19 | -
HMR_7829 | dGDP [mitochondrion] + dUTP [cytosol] => dGDP [cytosol] + dUTP [mitochondrion] | several | - | SLC25A19 | -
HMR_6333 | ATP [mitochondrion] + dGDP [cytosol] => ATP [cytosol] + dGDP [mitochondrion] | several | - | SLC25A19 | -
HMR_7837 | dGDP [mitochondrion] + dTTP [cytosol] => dGDP [cytosol] + dTTP [mitochondrion] | several | - | SLC25A19 | -
HMR_6336 | ADP [mitochondrion] + dGDP [cytosol] => ADP [cytosol] + dGDP [mitochondrion] | several | - | SLC25A19 | -
HMR_7843 | dCTP [cytosol] + dGDP [mitochondrion] => dCTP [mitochondrion] + dGDP [cytosol] | several | - | SLC25A19 | -
HMR_7851 | dGDP [mitochondrion] + dGTP [cytosol] => dGDP [cytosol] + dGTP [mitochondrion] | several | - | SLC25A19 | -
HMR_7853 | dATP [cytosol] + dGDP [mitochondrion] => dATP [mitochondrion] + dGDP [cytosol] | several | - | SLC25A19 | -
HMR_8745 | hydroxide [cytosol] + thiamin-P [mitochondrion] <=> hydroxide [mitochondrion] + thiamin-P [cytosol] | several | - | - | -
HMR_8747 | 2 hydroxide [mitochondrion] + thiamin-PP [cytosol] => 2 hydroxide [cytosol] + thiamin-PP [mitochondrion] | several | - | - | -